Bile acid metabolism in Klebsiella pneumoniae subsp pneumoniae WGLW2
Subsystem of AGORA2 Klebsiella pneumoniae subsp pneumoniae WGLW2, a genome-scale metabolic model of Klebsiella pneumoniae subsp pneumoniae WGLW2, version 2.01. It holds 3 reactions and 3 genes.
Reactions are grouped by the subsystem they have in other AGORA2 strains.

1. Glycodeoxycholate hydrolysis by bile salt hydrolase (EC 3.5.1.24), periplasmatic
   Glycodeoxycholic Acid + H2O -> deoxycholic acid + Glycine + H+  (periplasm)

2. rxn03289
   3alpha,7alpha,12alpha,24-Tetrahydroxy-5beta-cholestanoyl-CoA + NAD+ <-> 3alpha,7alpha,12alpha-trihydroxy-24-oxo-5beta-cholestan-26-oyl-CoA(4-) + H+ + NADH  (cytoplasm)
   Genes: HMPREF1306_RS02215 or HMPREF1306_RS09960 or HMPREF1306_RS13275

3. Taurodeoxycholate hydrolysis by bile salt hydrolase (EC 3.5.1.24), periplasmatic
   H2O + Taurodeoxycholic acid -> deoxycholic acid + Taurine  (periplasm)

Genes: HMPREF1306_RS02215, HMPREF1306_RS09960, HMPREF1306_RS13275